Transport, extracellular (yun-vis/bionetdata), a genome-scale metabolic model of an organism or community that the file does not name: subsystems with one or two reactions
The model file names no subsystems; reactions are grouped by the subsystem or pathway that their identifiers have in BiGG, VMH, KEGG or MetaCyc, so a group may be only a fragment of its pathway.

Secondary transporters
1. Major Facilitator(MFS) TCDB:2.A.18.6.3
   na1[e] + asp_L[e] => na1[c] + asp_L[c]
2. Major Facilitator(MFS) TCDB:2.A.1.14.6
   na1[e] + pi[e] => pi[c] + na1[c]

Transport of unknown mechanism
1. release of biotin across the basolatral membrane
   btn[c] => btn[e]
2. Transport of (R)-Pantothenate
   pnto_R[e] <=> pnto_R[c]

Alternate Carbon and Nitrogen source, Dipeptide Metabolism
1. hydrolysis of glycylycine for uptake
   h2o[c] + glygly[c] <=> glygly[c]
2. hydrolysis of Leucylleucine in the small intestine for cellular uptake, EC 3.4.13
   h2o[c] + leuleu[c] <=> leuleu[c]

Arginine and proline metabolism
1. L-ProlineNAD+ 5-oxidoreductase, EC 1.5.1.2, 1.5.99.8
   nad[c] + pro_L[c] => pro_L[c] + nadh[c] + 1pyr5c[c]